Path2Models BMID000000141101: Propanoate metabolism
Organism: Streptococcus pyogenes serotype M6 (strain ATCC BAA-946 / MGAS10394)
8 reactions and 18 genes.
The model assigns no subsystems; reactions are grouped by the KEGG pathway of their KEGG reaction, so a group may be only a fragment of its pathway. Arrows are two-way because the pipeline did not curate directions.

1. Acetyl-CoA:carbon-dioxide ligase (ADP-forming), EC 6.4.1.2
   H(+) + malonyl-CoA(5-) + ADP + phosphate <=> acetyl-CoA(4-) + ATP + bicarbonate  (intracellular)
   Genes: M6_Spy1478 or M6_Spy1479 or M6_Spy1480 or M6_Spy1482

2. Acetyl-CoA:acetyl-CoA C-acetyltransferase, EC 2.3.1.16, 2.3.1.9
   CoA + acetoacetyl-CoA(4-) <=> 2 acetyl-CoA(4-)  (intracellular)
   Genes: M6_Spy0166 or M6_Spy0466 or M6_Spy1390

3. Acetoacetyl-CoA:acetate CoA-transferase, EC 2.8.3.8
   acetoacetate + acetyl-CoA(4-) <=> acetoacetyl-CoA(4-) + acetate  (intracellular)
   Genes: M6_Spy0167 or M6_Spy0168 or M6_Spy1391 or M6_Spy1392

4. ATP:propanoate phosphotransferase, EC 2.7.2.1, 2.7.2.15
   ATP + propionate <=> propanoyl phosphate + ADP  (intracellular)
   Genes: M6_Spy0142

5. propanoyl-CoA:phosphate propanoyltransferase, EC 2.3.1.8, 2.3.1.n10
   CoA + propanoyl phosphate <=> propionyl-CoA(4-) + phosphate  (intracellular)
   Genes: M6_Spy0848

6. propanoyl-CoA:formate C-propanoyltransferase, EC 2.3.1.54
   formate + propionyl-CoA(4-) <=> CoA + 2-oxobutanoate  (intracellular)
   Genes: M6_Spy1581 or M6_Spy1743

7. 2-Hydroxybutyrate:NAD+ oxidoreductase, EC 1.1.1.27
   H(+) + NADH(2-) + 2-oxobutanoate <=> 2-hydroxybutyrate + NAD(+)  (intracellular)
   Genes: M6_Spy0869

8. Propane-1,3-diol:NAD+ 1-oxidoreductase, EC 1.1.1.1, 1.1.1.202
   H(+) + NADH(2-) + propanal <=> propan-1-ol + NAD(+)  (intracellular)
   Genes: MetaCyc_GHNO_122_MONOMER or MetaCyc_GHNO_124_MONOMER

Genes: M6_Spy0166, M6_Spy0466, M6_Spy1390, M6_Spy1478, M6_Spy1479, M6_Spy1480, M6_Spy1482, M6_Spy0848, M6_Spy1581, M6_Spy1743, M6_Spy0142, M6_Spy0167, M6_Spy0168, M6_Spy1391, M6_Spy1392, M6_Spy0869, MetaCyc_GHNO_122_MONOMER, MetaCyc_GHNO_124_MONOMER